AA6 (Toepfer-Lab/C7-maize-syncom): Nucleotides
Organism: an organism or community that the file does not name
4 reactions and 4 genes.
The model file names no subsystems; reactions are grouped by the subsystem or pathway that their identifiers have in BiGG, VMH, KEGG or MetaCyc, so a group may be only a fragment of its pathway.

1. Adenylate kinase
   CMP + CTP <-> 2 CDP  (cytosol)
   Genes: WP_079216199.1
   MetaNetX MNXR96876

2. Adenylate kinase
   CTP + DCMP <-> CDP + DCDP  (cytosol)
   Genes: WP_079216199.1
   MetaNetX MNXR97054

3. Nucleoside-diphosphatase (dUDP), EC 3.6.1.23
   DUDP + H2O -> DUMP + H+ + Phosphate  (cytosol)
   Genes: WP_079215845.1
   MetaNetX MNXR101932

4. Sulfate adenylyltransferase, EC 2.7.7.4
   ATP + H+ + Sulfate -> Adenosine 5'-phosphosulfate + Diphosphate  (cytosol)
   Genes: WP_079215563.1 or (WP_079215562.1 and WP_079215563.1)
   Rhea 18133, 18134; KEGG R00529; MetaNetX MNXR104240

Genes: WP_079216199.1, WP_079215845.1, WP_079215563.1, WP_079215562.1